Transport, Outer Membrane in Burkholderia gladioli
Subsystem of Burkholderia.gladioli_18_model (LanCong07/maize), a genome-scale metabolic model of Burkholderia gladioli. It holds 27 reactions and 2 genes.
The model file names no subsystems; reactions are grouped by the subsystem or pathway that their identifiers have in BiGG, VMH, KEGG or MetaCyc, so a group may be only a fragment of its pathway.

1. Chloramphenicol transport via TolC system (CMtpp)
   Chloramphenicol [periplasm] + H+ [periplasm] → Chloramphenicol [extracellular space] + H+ [cytosol]
   Genes: bin1_SPAdes_re_assembly_contigs_fa_149

2. Doxorubicin transport via TolC system (DOXRBCNtpp)
   Doxorubicin [periplasm] + H+ [periplasm] → Doxorubicin [extracellular space] + H+ [cytosol]
   Genes: bin1_SPAdes_re_assembly_contigs_fa_149

3. Ferric-dicitrate transport via ton system (extracellular) (FE3DCITtonex)
   Fe(III)dicitrate [extracellular space] + H+ [periplasm] → Fe(III)dicitrate [periplasm] + H+ [cytosol]
   Genes: bin1_SPAdes_re_assembly_contigs_fa_114

4. Fusidic acid transport via TolC system (FUSAtpp)
   Fusidic acid [periplasm] + H+ [periplasm] → Fusidic acid [extracellular space] + H+ [cytosol]
   Genes: bin1_SPAdes_re_assembly_contigs_fa_149

5. Salmochelin S4 Fe III transport via ton system extracellular (SALCHS4FEtonex)
   H+ [periplasm] + Salmochelin-S4-Fe-III [extracellular space] → H+ [cytosol] + Salmochelin-S4-Fe-III [periplasm]
   Genes: bin1_SPAdes_re_assembly_contigs_fa_114

6. Tetracycline transport via TolC system (TTRCYCtpp)
   H+ [periplasm] + Tetracycline [periplasm] → H+ [cytosol] + Tetracycline [extracellular space]
   Genes: bin1_SPAdes_re_assembly_contigs_fa_149

7. Novobiocin transport via diffusion (extracellular to periplasm) (NOVBCNtex)
   Novobiocin [extracellular space] ⇌ Novobiocin [periplasm]
   Genes: none (spontaneous)

8. Novobiocin transport via TolC system (NOVBCNtpp)
   H+ [periplasm] + Novobiocin [periplasm] → H+ [cytosol] + Novobiocin [extracellular space]
   Genes: bin1_SPAdes_re_assembly_contigs_fa_149

Boundary reactions, extracellular space, both ways: 3,4-Dihydroxy-trans-cinnamate; 6-Hydroxynicotinate; Ampicillin; Trans-Cinnamate; Creatinine; D-Lysine; Ferulate; 5-Methylcytosine; M-Xylene; P-methyltoluene; Trans 4 Hydroxycinnamate; Toluene.

Boundary reactions, periplasm, both ways: Indole 3 acetate; 3 Hydroxy 4Z decenic acid; 3 Hydroxyphenylbutanoic acid.

Boundary reactions, extracellular space, leaves the system: Myo-Inositol hexakisphosphate; 10 Phenyldecanoic acid; 9 Phenylnonanoic acid; 2 4 6 Trinitrotoluene.